# Biosynthesis of secondary metabolites - Aneurinibacillus uraniidurans (part 2 of 2)
KEGG pathway aud01110
Organism: Aneurinibacillus uraniidurans (Prokaryotes > Bacteria > Bacilli > Aneurinibacillus)
Projected from a reference pathway through KEGG orthologs, so not all of it need apply to this organism.
Only part of this genome's gene assignments is listed here.

Further reactions
- Chorismate <=> Anthranilate. Chorismate + L-Glutamine <=> Anthranilate + Pyruvate + L-Glutamate (R00986, EC 4.1.3.27). Catalysed by anthranilate synthase component I: trpE.
- 1-(2-Carboxyphenylamino)-1-deoxy-D-ribulose 5-phosphate <=> Indoleglycerol phosphate. 1-(2-Carboxyphenylamino)-1-deoxy-D-ribulose 5-phosphate <=> Indoleglycerol phosphate + CO2 + H2O (R03508, EC 4.1.1.48). Catalysed by indole-3-glycerol phosphate synthase: trpC (PO771_12575).
- Indoleglycerol phosphate <=> L-Tryptophan. L-Serine + Indoleglycerol phosphate <=> L-Tryptophan + D-Glyceraldehyde 3-phosphate + H2O (R02722, EC 4.2.1.20). Catalysed by tryptophan synthase alpha chain: trpA.
- L-Arogenate <=> L-Phenylalanine. L-Arogenate <=> L-Phenylalanine + H2O + CO2 (R00691, EC 4.2.1.51). Catalysed by prephenate dehydratase: pheA.
- Acyl-carrier protein + Malonyl-CoA <=> Malonyl-[acyl-carrier protein]. Malonyl-CoA + Acyl-carrier protein <=> CoA + Malonyl-[acyl-carrier protein] (R01626, EC 2.3.1.39). Catalysed by [acyl-carrier-protein] S-malonyltransferase: fabD (PO771_06590).
- Acetyl-CoA <=> Malonyl-CoA. ATP + Acetyl-CoA + HCO3- <=> ADP + Orthophosphate + Malonyl-CoA (R00742, EC 6.4.1.2). Catalysed by acetyl-CoA carboxylase, biotin carboxylase subunit: accC (PO771_05905); acetyl-CoA carboxylase carboxyl transferase subunit beta: accD (PO771_14360), accD (PO771_15550).
- Acetate <=> Acetyl-CoA. ATP + Acetate + CoA <=> AMP + Diphosphate + Acetyl-CoA (R00235, EC 6.2.1.1). Catalysed by acetyl-CoA synthetase: PO771_14100, acsA (PO771_14490).
- Malonyl-CoA <=> Dodecanoyl-[acyl-carrier protein]. Malonyl-CoA + Acetyl-CoA <=> Dodecanoyl-[acyl-carrier protein] (R11671). Catalysed by 3-oxoacyl-[acyl-carrier protein] reductase: PO771_15155; enoyl-[acyl-carrier protein] reductase I: fabI (PO771_05995); [acyl-carrier-protein] S-malonyltransferase: fabD.
- Oxaloacetate <=> Phosphoenolpyruvate. ATP + Oxaloacetate <=> ADP + Phosphoenolpyruvate + CO2 (R00341, EC 4.1.1.49). Catalysed by phosphoenolpyruvate carboxykinase (ATP): pckA (PO771_09725), pckA (PO771_15070).
- sn-Glycerol 1-phosphate <=> Heptaprenylglyceryl phosphate. sn-Glycerol 1-phosphate + all-trans-Heptaprenyl diphosphate <=> Heptaprenylglyceryl phosphate + Diphosphate (R12699, EC 2.5.1.-). Catalysed by heptaprenylglyceryl phosphate synthase: PO771_16960.
- Pyruvate <=> Phosphoenolpyruvate. ATP + Pyruvate <=> ADP + Phosphoenolpyruvate (R00200, EC 2.7.1.40). Catalysed by pyruvate kinase: pyk (PO771_15540).
- Pyruvate <=> Acetyl-CoA. Pyruvate + CoA + NAD+ <=> Acetyl-CoA + CO2 + NADH + H+ (R00209, EC 1.2.1.104). Catalysed by pyruvate dehydrogenase E1 component subunit alpha: pdhA (PO771_04620); pyruvate dehydrogenase E1 component subunit beta: PO771_04625; dihydrolipoyl dehydrogenase: lpdA; pyruvate dehydrogenase E2 component (dihydrolipoyllysine-residue acetyltransferase): PO771_16645.
- Pyruvate <=> Acetyl-CoA. 2 Reduced ferredoxin + Acetyl-CoA + CO2 + 2 H+ <=> 2 Oxidized ferredoxin + Pyruvate + CoA (R01196, EC 1.2.7.11). Catalysed by 2-oxoglutarate/2-oxoacid ferredoxin oxidoreductase subunit beta: PO771_12230.
- L-Tyrosine <=> 3-(4-Hydroxyphenyl)pyruvate. L-Tyrosine + 2-Oxoglutarate <=> 3-(4-Hydroxyphenyl)pyruvate + L-Glutamate (R00734, EC 2.6.1.9). Catalysed by histidinol-phosphate aminotransferase: hisC.
- Dimethylallyl diphosphate <=> tRNA containing 6-isopentenyladenosine. Dimethylallyl diphosphate + tRNA adenine <=> Diphosphate + tRNA containing 6-isopentenyladenosine (R01122, EC 2.5.1.75). Catalysed by tRNA dimethylallyltransferase: miaA (PO771_11600).
- 3-[(1-Carboxyvinyl)oxy]benzoate <=> 6-Amino-6-deoxyfutalosine. S-Adenosyl-L-methionine + 3-[(1-Carboxyvinyl)oxy]benzoate + H2O <=> 6-Amino-6-deoxyfutalosine + L-Methionine + HCO3- (R10667, EC 2.5.1.120). Catalysed by aminodeoxyfutalosine synthase: mqnE (PO771_03300).
- Dehypoxanthine futalosine <=> Cyclic dehypoxanthine futalosine. Dehypoxanthine futalosine + S-Adenosyl-L-methionine <=> Cyclic dehypoxanthine futalosine + 5'-Deoxyadenosine + L-Methionine (R08588, EC 1.21.98.1). Catalysed by cyclic dehypoxanthinyl futalosine synthase: mqnC (PO771_15435).
- Cyclic dehypoxanthine futalosine <=> 1,4-Dihydroxy-6-naphthoate. Cyclic dehypoxanthine futalosine <=> 1,4-Dihydroxy-6-naphthoate + Glycerone (R08589, EC 4.1.99.29). Catalysed by 5,8-dihydroxy-2-naphthoate synthase: PO771_08365.
- Futalosine <=> Dehypoxanthine futalosine. Futalosine + H2O <=> Dehypoxanthine futalosine + Hypoxanthine (R08587, EC 3.2.2.26). Catalysed by futalosine hydrolase: PO771_08370.
- L-Valine <=> 3-Methyl-2-oxobutanoic acid. L-Valine + H2O + NAD+ <=> 3-Methyl-2-oxobutanoic acid + Ammonia + NADH + H+ (R01434, EC 1.4.1.9). Catalysed by leucine dehydrogenase: bcd (PO771_13520).
- L-Isoleucine <=> (S)-3-Methyl-2-oxopentanoic acid. L-Isoleucine + NAD+ + H2O <=> (S)-3-Methyl-2-oxopentanoic acid + Ammonia + NADH + H+ (R02196, EC 1.4.1.9). Catalysed by leucine dehydrogenase: bcd.
- 2-Oxoglutarate <=> Succinyl-CoA. 2 Reduced ferredoxin + Succinyl-CoA + CO2 + 2 H+ <=> 2 Oxidized ferredoxin + 2-Oxoglutarate + CoA (R01197, EC 1.2.7.11, 1.2.7.3). Catalysed by 2-oxoglutarate/2-oxoacid ferredoxin oxidoreductase subunit beta: PO771_12230.
- 2-Oxoglutarate <=> Succinyl-CoA. 2-Oxoglutarate + CoA + NAD+ <=> Succinyl-CoA + CO2 + NADH + H+ (R08549, EC 1.2.1.105). Catalysed by dihydrolipoyl dehydrogenase: lpdA.
- L-Glutamate <=> L-Glutamyl 5-phosphate. ATP + L-Glutamate <=> ADP + L-Glutamyl 5-phosphate (R00239, EC 2.7.2.11). Catalysed by glutamate 5-kinase: proB (PO771_02565).
- N-Acetyl-L-glutamate <=> N-Acetyl-L-glutamate 5-phosphate. ATP + N-Acetyl-L-glutamate <=> ADP + N-Acetyl-L-glutamate 5-phosphate (R02649, EC 2.7.2.8). Catalysed by acetylglutamate kinase: argB (PO771_01700).
- Uroporphyrinogen I <=> Coproporphyrinogen I. Uroporphyrinogen I <=> Coproporphyrinogen I + 4 CO2 (R04972, EC 4.1.1.37). Catalysed by uroporphyrinogen decarboxylase: hemE.
- Coproporphyrinogen III <=> Coproporphyrin III. Coproporphyrinogen III + 3 Oxygen <=> Coproporphyrin III + 3 Hydrogen peroxide (R04178, EC 1.3.3.15). Catalysed by protoporphyrinogen/coproporphyrinogen III oxidase: hemY.
- Heme <=> Heme O. Heme + H2O + trans,trans-Farnesyl diphosphate <=> Heme O + Diphosphate (R07411, EC 2.5.1.141). Catalysed by heme o synthase: cyoE (PO771_02210), cyoE (PO771_18040).
- 3-Phospho-D-glycerate <=> 3-Phosphonooxypyruvate. 3-Phospho-D-glycerate + NAD+ <=> 3-Phosphonooxypyruvate + NADH + H+ (R01513, EC 1.1.1.95). Catalysed by D-3-phosphoglycerate dehydrogenase / 2-oxoglutarate reductase: serA (PO771_12995).
- L-Serine <=> Pyruvate. L-Serine <=> Pyruvate + Ammonia (R00220, EC 4.3.1.17, 4.3.1.19). Catalysed by L-serine dehydratase: sdaAA (PO771_09790), sdaAB (PO771_09795); threonine dehydratase: ilvA (PO771_08705), ilvA (PO771_17890).
- O-Phospho-L-serine <=> 3-Phosphonooxypyruvate. O-Phospho-L-serine + 2-Oxoglutarate <=> 3-Phosphonooxypyruvate + L-Glutamate (R04173, EC 2.6.1.52). Catalysed by phosphoserine aminotransferase: serC (PO771_11230).
- L-Homocysteine <=> L-Methionine. 5-Methyltetrahydrofolate + L-Homocysteine <=> Tetrahydrofolate + L-Methionine (R00946, EC 2.1.1.13). Catalysed by 5-methyltetrahydrofolate--homocysteine methyltransferase: metH (PO771_02170).
- 2-(2'-Methylthio)ethylmalic acid <=> 3-(2'-Methylthio)ethylmalic acid (R08620, EC 4.2.1.170). Catalysed by 3-isopropylmalate/(R)-2-methylmalate dehydratase large subunit: leuC.
- 2-Phospho-D-glycerate <=> Phosphoenolpyruvate. 2-Phospho-D-glycerate <=> Phosphoenolpyruvate + H2O (R00658, EC 4.2.1.11). Catalysed by enolase 1/2/3: eno (PO771_02035).
- 2-Phospho-D-glycerate <=> 3-Phospho-D-glycerate (R01518, EC 5.4.2.12). Catalysed by 2,3-bisphosphoglycerate-independent phosphoglycerate mutase: gpmI (PO771_02030).
- Ammonia <=> L-Glutamine. L-Glutamine + H2O <=> L-Glutamate + Ammonia (R00256, EC 3.5.1.2, 6.3.5.5). Catalysed by carbamoyl-phosphate synthase large subunit: carB; phosphoribosylformylglycinamidine synthase subunit PurQ / glutaminase: purQ (PO771_17095).
- L-Proline <=> (S)-1-Pyrroline-5-carboxylate. L-Proline + NAD+ <=> (S)-1-Pyrroline-5-carboxylate + NADH + H+ (R01248, EC 1.5.1.2). Catalysed by pyrroline-5-carboxylate reductase: proC (PO771_02555).
- L-Proline <=> (S)-1-Pyrroline-5-carboxylate. L-Proline + NADP+ <=> (S)-1-Pyrroline-5-carboxylate + NADPH + H+ (R01251, EC 1.5.1.2). Catalysed by pyrroline-5-carboxylate reductase: proC.
- ATP + Glycerol <=> ADP + sn-Glycerol 3-phosphate (R00847, EC 2.7.1.30). Catalysed by glycerol kinase: glpK (PO771_02820).
- CDP-diacylglycerol <=> Phosphatidylserine. CDP-diacylglycerol + L-Serine <=> CMP + Phosphatidylserine (R01800, EC 2.7.8.8). Catalysed by CDP-diacylglycerol---serine O-phosphatidyltransferase: pssA (PO771_16525), pssA (PO771_18770).
- Phosphatidylserine <=> Phosphatidylethanolamine. Phosphatidylserine <=> Phosphatidylethanolamine + CO2 (R02055, EC 4.1.1.65). Catalysed by phosphatidylserine decarboxylase: asd (PO771_15315).
- 1,2-Diacyl-sn-glycerol <=> Phosphatidate. ATP + 1,2-Diacyl-sn-glycerol <=> ADP + Phosphatidate (R02240, EC 2.7.1.107). Catalysed by diacylglycerol kinase (ATP): PO771_05075.
- ADP <=> ATP. ATP + NDP <=> ADP + Nucleoside triphosphate (R00331, EC 2.7.4.6). Catalysed by nucleoside-diphosphate kinase: ndk (PO771_12610).
- N-Acetyl-L-glutamate 5-semialdehyde <=> N-Acetyl-L-glutamate 5-phosphate. N-Acetyl-L-glutamate 5-semialdehyde + Orthophosphate + NADP+ <=> N-Acetyl-L-glutamate 5-phosphate + NADPH + H+ (R03443, EC 1.2.1.38). Catalysed by N-acetyl-gamma-glutamyl-phosphate reductase: argC (PO771_01695).
- S-Adenosylmethioninamine + Putrescine <=> Spermidine. S-Adenosylmethioninamine + Putrescine <=> 5'-Methylthioadenosine + Spermidine (R01920, EC 2.5.1.16). Catalysed by spermidine synthase: speE (PO771_00905).
- sn-Glycerol 3-phosphate <=> 1-Acyl-sn-glycerol 3-phosphate. Acyl phosphate + sn-Glycerol 3-phosphate <=> 1-Acyl-sn-glycerol 3-phosphate + Orthophosphate (R12241, EC 2.3.1.275). Catalysed by acyl phosphate:glycerol-3-phosphate acyltransferase: plsY (PO771_12680).
- D-Ribulose 5-phosphate <=> D-Xylulose 5-phosphate (R01529, EC 5.1.3.1). Catalysed by ribulose-phosphate 3-epimerase: rpe (PO771_06495).
- D-Fructose 6-phosphate <=> D-Fructose 1,6-bisphosphate. ATP + D-Fructose 6-phosphate <=> ADP + D-Fructose 1,6-bisphosphate (R00756, EC 2.7.1.11). Catalysed by 6-phosphofructokinase 1: pfkA (PO771_13925).
- D-Fructose 1,6-bisphosphate <=> Glycerone phosphate + D-Glyceraldehyde 3-phosphate (R01068, EC 4.1.2.13). Catalysed by fructose-bisphosphate aldolase, class II: fba (PO771_00985).
- D-Glyceraldehyde 3-phosphate <=> Glycerone phosphate (R01015, EC 5.3.1.1). Catalysed by triosephosphate isomerase (TIM): tpiA (PO771_02025).
- D-Glyceraldehyde 3-phosphate <=> 3-Phospho-D-glyceroyl phosphate. D-Glyceraldehyde 3-phosphate + Orthophosphate + NAD+ <=> 3-Phospho-D-glyceroyl phosphate + NADH + H+ (R01061, EC 1.2.1.59). Catalysed by glyceraldehyde-3-phosphate dehydrogenase (NAD(P)+) (phosphorylating): PO771_15465.
- D-Glyceraldehyde 3-phosphate <=> 3-Phospho-D-glyceroyl phosphate. D-Glyceraldehyde 3-phosphate + Orthophosphate + NADP+ <=> 3-Phospho-D-glyceroyl phosphate + NADPH + H+ (R01063, EC 1.2.1.59). Catalysed by glyceraldehyde-3-phosphate dehydrogenase (NAD(P)+) (phosphorylating): PO771_15465.
- D-Ribose 5-phosphate <=> D-Ribulose 5-phosphate (R01056, EC 5.3.1.6). Catalysed by ribose 5-phosphate isomerase B: rpiB (PO771_01070).
- D-Glyceraldehyde 3-phosphate + Sedoheptulose 7-phosphate <=> D-Erythrose 4-phosphate + D-Fructose 6-phosphate. Sedoheptulose 7-phosphate + D-Glyceraldehyde 3-phosphate <=> D-Erythrose 4-phosphate + D-Fructose 6-phosphate (R08575, EC 2.2.1.2). Catalysed by transaldolase: fsa (PO771_00990).
- D-Fructose 6-phosphate <=> D-Fructose 1,6-bisphosphate. D-Fructose 1,6-bisphosphate + H2O <=> D-Fructose 6-phosphate + Orthophosphate (R00762, EC 3.1.3.11). Catalysed by fructose-1,6-bisphosphatase II: glpX (PO771_01000).
- 2-Oxoadipate <=> Glutaryl-CoA. 2-Oxoadipate + CoA + NAD+ <=> Glutaryl-CoA + CO2 + NADH + H+ (R01933, EC 1.2.1.-). Catalysed by dihydrolipoyl dehydrogenase: lpdA.
- Indole <=> L-Tryptophan. L-Serine + Indole <=> L-Tryptophan + H2O (R00674, EC 4.2.1.20). Catalysed by tryptophan synthase alpha chain: trpA.
- S-Adenosyl-L-methionine <=> S-Adenosylmethioninamine. S-Adenosyl-L-methionine + H+ <=> S-Adenosylmethioninamine + CO2 (R00178, EC 4.1.1.50). Catalysed by S-adenosylmethionine decarboxylase: speD (PO771_06085), speD (PO771_09285).
- 2,3,4,5-Tetrahydrodipicolinate <=> N-Acetyl-L-2-amino-6-oxopimelate. 2,3,4,5-Tetrahydrodipicolinate + Acetyl-CoA + H2O <=> N-Acetyl-L-2-amino-6-oxopimelate + CoA (R04364, EC 2.3.1.89). Catalysed by tetrahydrodipicolinate N-acetyltransferase: dapD (PO771_02110).
- L-Arginine <=> Urea + L-Ornithine. L-Arginine + H2O <=> L-Ornithine + Urea (R00551, EC 3.5.3.1). Catalysed by arginase: rocF (PO771_18170).
- Agmatine <=> Putrescine. Agmatine + H2O <=> Putrescine + Urea (R01157, EC 3.5.3.11). Catalysed by agmatinase: speB (PO771_00910), speB (PO771_13725).
- Propanoyl-CoA <=> (S)-Methylmalonyl-CoA. ATP + Propanoyl-CoA + HCO3- <=> ADP + Orthophosphate + (S)-Methylmalonyl-CoA (R01859, EC 6.4.1.3). Catalysed by propionyl-CoA carboxylase beta subunit: PO771_13485.
- Isocitrate <=> 2-Oxoglutarate. Isocitrate + NAD+ <=> 2-Oxoglutarate + CO2 + NADH + H+ (R00709, EC 1.1.1.41). Catalysed by isocitrate dehydrogenase (NAD+): PO771_14535.
- Isocitrate <=> Oxalosuccinate. Isocitrate + NADP+ <=> Oxalosuccinate + NADPH + H+ (R01899, EC 1.1.1.42). Catalysed by isocitrate dehydrogenase: icd (PO771_15515).
- Oxalosuccinate <=> 2-Oxoglutarate. Oxalosuccinate <=> 2-Oxoglutarate + CO2 (R00268, EC 1.1.1.42). Catalysed by isocitrate dehydrogenase: icd.
- (S)-Malate <=> Fumarate. (S)-Malate <=> Fumarate + H2O (R01082, EC 4.2.1.2). Catalysed by fumarate hydratase, class I: PO771_05495; fumarate hydratase, class II: fumC (PO771_11220).
- D-Glucose 1-phosphate <=> alpha-D-Glucose 6-phosphate (R00959, EC 5.4.2.2). Catalysed by phosphoglucomutase: PO771_13920.
- alpha-D-Glucose 6-phosphate <=> beta-D-Glucose 6-phosphate (R02739, EC 5.3.1.9). Catalysed by glucose-6-phosphate isomerase: PO771_01290.
- alpha-D-Glucose 6-phosphate <=> beta-D-Fructose 6-phosphate (R02740, EC 5.3.1.9). Catalysed by glucose-6-phosphate isomerase: PO771_01290.
- alpha-D-Glucose 6-phosphate <=> D-Fructose 6-phosphate (R13199, EC 5.3.1.9). Catalysed by glucose-6-phosphate isomerase: PO771_01290.
- D-Glucose 1-phosphate <=> D-Glucose 6-phosphate (R08639, EC 5.4.2.2). Catalysed by phosphoglucomutase: PO771_13920.
- D-Glucose 6-phosphate <=> D-Fructose 6-phosphate (R00771, EC 5.3.1.9). Catalysed by glucose-6-phosphate isomerase: PO771_01290.
- Succinate <=> Succinyl-CoA. ATP + Succinate + CoA <=> ADP + Orthophosphate + Succinyl-CoA (R00405, EC 6.2.1.5). Catalysed by succinyl-CoA synthetase alpha subunit: sucD (PO771_06715); succinyl-CoA synthetase beta subunit: sucC (PO771_06710).
- Succinate <=> Fumarate. Quinone + Succinate <=> Hydroquinone + Fumarate (R02164, EC 1.3.5.1). Catalysed by succinate dehydrogenase flavoprotein subunit: sdhA (PO771_03665); succinate dehydrogenase iron-sulfur subunit: sdhB (PO771_03670).
- L-Threonine <=> 2-Oxobutanoate. L-Threonine <=> 2-Oxobutanoate + Ammonia (R00996, EC 4.3.1.19). Catalysed by threonine dehydratase: ilvA.
- Fe-coproporphyrin III <=> Coproporphyrin III. Fe-coproporphyrin III + 2 H+ <=> Coproporphyrin III + Fe2+ (R11329, EC 4.99.1.9). Catalysed by protoporphyrin/coproporphyrin ferrochelatase: hemH.
- IMP <=> 1-(5'-Phosphoribosyl)-5-formamido-4-imidazolecarboxamide. IMP + H2O <=> 1-(5'-Phosphoribosyl)-5-formamido-4-imidazolecarboxamide (R01127, EC 3.5.4.10). Catalysed by phosphoribosylaminoimidazolecarboxamide formyltransferase / IMP cyclohydrolase: purH (PO771_17070).
- IMP <=> Xanthosine 5'-phosphate. IMP + NAD+ + H2O <=> Xanthosine 5'-phosphate + NADH + H+ (R01130, EC 1.1.1.205). Catalysed by IMP dehydrogenase: guaB (PO771_19380).
- Xanthosine 5'-phosphate <=> Xanthine. Xanthosine 5'-phosphate + Diphosphate <=> Xanthine + 5-Phospho-alpha-D-ribose 1-diphosphate (R02142, EC 2.4.2.8). Catalysed by hypoxanthine phosphoribosyltransferase: hpt (PO771_18925).
- Xanthosine 5'-phosphate <=> Xanthosine. Xanthosine 5'-phosphate + H2O <=> Xanthosine + Orthophosphate (R02719, EC 3.1.3.5). Catalysed by 5'/3'-nucleotidase: surE (PO771_13665).
- Sulfate <=> Adenylyl sulfate. ATP + Sulfate <=> Diphosphate + Adenylyl sulfate (R00529, EC 2.7.7.4). Catalysed by sulfate adenylyltransferase: sat (PO771_16455).
- L-Asparagine <=> L-Aspartate. ATP + L-Aspartate + L-Glutamine + H2O <=> AMP + Diphosphate + L-Asparagine + L-Glutamate (R00578, EC 6.3.5.4). Catalysed by asparagine synthase (glutamine-hydrolysing): asnB (PO771_00855).
- Ethanol <=> Acetaldehyde. Ethanol + NAD+ <=> Acetaldehyde + NADH + H+ (R00754, EC 1.1.1.1). Catalysed by S-(hydroxymethyl)glutathione dehydrogenase / alcohol dehydrogenase: PO771_11965.
- 5-Phosphoribosylamine <=> 5-Phospho-alpha-D-ribose 1-diphosphate. 5-Phosphoribosylamine + Diphosphate + L-Glutamate <=> L-Glutamine + 5-Phospho-alpha-D-ribose 1-diphosphate + H2O (R01072, EC 2.4.2.14). Catalysed by amidophosphoribosyltransferase: purF (PO771_17085).
- L-Leucine <=> 4-Methyl-2-oxopentanoate. L-Leucine + H2O + NAD+ <=> 4-Methyl-2-oxopentanoate + Ammonia + NADH + H+ (R01088, EC 1.4.1.9). Catalysed by leucine dehydrogenase: bcd.
- Apo-[acyl-carrier protein] <=> Acyl-carrier protein. CoA + Apo-[acyl-carrier protein] <=> Adenosine 3',5'-bisphosphate + Acyl-carrier protein (R01625, EC 2.7.8.7). Catalysed by holo-[acyl-carrier protein] synthase: acpS (PO771_17350).
- (S)-3-Hydroxybutanoyl-CoA <=> Crotonoyl-CoA. (S)-3-Hydroxybutanoyl-CoA <=> Crotonoyl-CoA + H2O (R03026, EC 4.2.1.150). Catalysed by short-chain-enoyl-CoA hydratase: PO771_19235.
- Links (S)-2-Methylbutanoyl-CoA and CoA. (S)-2-Methylbutanoyl-CoA + Enzyme N6-(dihydrolipoyl)lysine <=> CoA + [Dihydrolipoyllysine-residue (2-methylpropanoyl)transferase] S-(2-methylbutanoyl)dihydrolipoyllysine (R03174, EC 2.3.1.168). Catalysed by 2-oxoisovalerate dehydrogenase E2 component (dihydrolipoyl transacylase): PO771_13500.
- 5-Phosphoribosylamine <=> 5'-Phosphoribosylglycinamide. ATP + 5-Phosphoribosylamine + Glycine <=> ADP + Orthophosphate + 5'-Phosphoribosylglycinamide (R04144, EC 6.3.4.13). Catalysed by phosphoribosylamine---glycine ligase: purD (PO771_17065).
- 5'-Phosphoribosylglycinamide <=> 5'-Phosphoribosyl-N-formylglycinamide. 10-Formyltetrahydrofolate + 5'-Phosphoribosylglycinamide <=> Tetrahydrofolate + 5'-Phosphoribosyl-N-formylglycinamide (R04325, EC 2.1.2.2). Catalysed by phosphoribosylglycinamide formyltransferase 1: purN (PO771_17075).
- 5'-Phosphoribosyl-N-formylglycinamide <=> 2-(Formamido)-N1-(5'-phosphoribosyl)acetamidine. ATP + 5'-Phosphoribosyl-N-formylglycinamide + L-Glutamine + H2O <=> ADP + Orthophosphate + 2-(Formamido)-N1-(5'-phosphoribosyl)acetamidine + L-Glutamate (R04463, EC 6.3.5.3). Catalysed by phosphoribosylformylglycinamidine synthase subunit PurS: purS (PO771_17100); phosphoribosylformylglycinamidine synthase subunit PurQ / glutaminase: purQ; phosphoribosylformylglycinamidine synthase subunit PurL: purL (PO771_17090).
- 2-(Formamido)-N1-(5'-phosphoribosyl)acetamidine <=> Aminoimidazole ribotide. ATP + 2-(Formamido)-N1-(5'-phosphoribosyl)acetamidine <=> ADP + Orthophosphate + Aminoimidazole ribotide (R04208, EC 6.3.3.1). Catalysed by phosphoribosylformylglycinamidine cyclo-ligase: purM (PO771_17080).
- Aminoimidazole ribotide <=> 5-Carboxyamino-1-(5-phospho-D-ribosyl)imidazole. ATP + Aminoimidazole ribotide + HCO3- <=> ADP + Orthophosphate + 5-Carboxyamino-1-(5-phospho-D-ribosyl)imidazole (R07404, EC 6.3.4.18). Catalysed by 5-(carboxyamino)imidazole ribonucleotide synthase: purK (PO771_17115).
- 5-Carboxyamino-1-(5-phospho-D-ribosyl)imidazole <=> 1-(5-Phospho-D-ribosyl)-5-amino-4-imidazolecarboxylate (R07405, EC 5.4.99.18). Catalysed by 5-(carboxyamino)imidazole ribonucleotide mutase: purE (PO771_17120).
- 1-(5'-Phosphoribosyl)-5-amino-4-(N-succinocarboxamide)-imidazole <=> 1-(5'-Phosphoribosyl)-5-amino-4-imidazolecarboxamide. 1-(5'-Phosphoribosyl)-5-amino-4-(N-succinocarboxamide)-imidazole <=> Fumarate + 1-(5'-Phosphoribosyl)-5-amino-4-imidazolecarboxamide (R04559, EC 4.3.2.2). Catalysed by adenylosuccinate lyase: purB (PO771_17110).
- 1-(5'-Phosphoribosyl)-5-amino-4-imidazolecarboxamide <=> 1-(5'-Phosphoribosyl)-5-formamido-4-imidazolecarboxamide. 10-Formyltetrahydrofolate + 1-(5'-Phosphoribosyl)-5-amino-4-imidazolecarboxamide <=> Tetrahydrofolate + 1-(5'-Phosphoribosyl)-5-formamido-4-imidazolecarboxamide (R04560, EC 2.1.2.3). Catalysed by phosphoribosylaminoimidazolecarboxamide formyltransferase / IMP cyclohydrolase: purH.
- 5'-Phosphoribosylglycinamide <=> 5'-Phosphoribosyl-N-formylglycinamide. Formate + ATP + 5'-Phosphoribosylglycinamide <=> ADP + Orthophosphate + 5'-Phosphoribosyl-N-formylglycinamide (R06974, EC 6.3.1.21). Catalysed by phosphoribosylglycinamide formyltransferase 2: purT (PO771_00490).
- Enzyme N6-(dihydrolipoyl)lysine + NAD+ <=> Enzyme N6-(lipoyl)lysine + NADH + H+ (R07618, EC 1.8.1.4). Catalysed by dihydrolipoyl dehydrogenase: lpdA.

Other genes on the map
- ppdK (PO771_12360): pyruvate, orthophosphate dikinase [K01006; EC 2.7.9.1]
- plsX (PO771_06580): phosphate acyltransferase [K03621; EC 2.3.1.274]

Modules complete in this genome
- Lysine biosynthesis, DAP aminotransferase pathway, aspartate => lysine (M00527)
- Valine/isoleucine biosynthesis, pyruvate => valine / 2-oxobutanoate => isoleucine (M00019)
- Cysteine biosynthesis, serine => cysteine (M00021)
- Shikimate pathway, phosphoenolpyruvate + erythrose-4P => chorismate (M00022)
- Histidine biosynthesis, PRPP => histidine (M00026)
- Leucine biosynthesis, 2-oxoisovalerate => 2-oxoisocaproate (M00432)
- dTDP-L-Rha biosynthesis, Glc-1P => dTDP-L-Rha (M00793)
